Cardiolipin Biosynthesis CL(15:0/a-15:0/a-17:0/i-24:0) (SMP0663002)

Organism: Rattus norvegicus
Category: Metabolite Pathway / Metabolic
Propagated by homology from SMP0222490

Description
Cardiolipin (CL) is an important component of the inner mitochondrial membrane where it constitutes about 20% of the total lipid composition. It is essential for the optimal function of numerous enzymes that are involved in mitochondrial energy metabolism (Wikipedia). Cardiolipin biosynthesis occurs mainly in the mitochondria, but there also exists an alternative synthesis route for CDP-diacylglycerol that takes place in the endoplasmic reticulum. This second route may supplement this pathway. All membrane-localized enzymes are coloured dark green in the image. First, dihydroxyacetone phosphate (or glycerone phosphate) from glycolysis is used by the cytosolic enzyme glycerol-3-phosphate dehydrogenase [NAD(+)] to synthesize sn-glycerol 3-phosphate. Second, the mitochondrial outer membrane enzyme glycerol-3-phosphate acyltransferase esterifies an acyl-group to the sn-1 position of sn-glycerol 3-phosphate to form 1-acyl-sn-glycerol 3-phosphate (lysophosphatidic acid or LPA). Third, the enzyme 1-acyl-sn-glycerol-3-phosphate acyltransferase converts LPA into phosphatidic acid (PA or 1,2-diacyl-sn-glycerol 3-phosphate) by esterifying an acyl-group to the sn-2 position of the glycerol backbone. PA is then transferred to the inner mitochondrial membrane to continue cardiolipin synthesis. Fourth, magnesium-dependent phosphatidate cytidylyltransferase catalyzes the conversion of PA into CDP-diacylglycerol. Fifth, CDP-diacylglycerol--glycerol-3-phosphate 3-phosphatidyltransferase synthesizes phosphatidylglycerophosphate (PGP). Sixth, phosphatidylglycerophosphatase and protein-tyrosine phosphatase dephosphorylates PGP to form phosphatidylglycerol (PG). Last, cardiolipin synthase catalyzes the synthesis of cardiolipin by transferring a phosphatidyl group from a second CDP-diacylglycerol to PG. It requires a divalent metal cation cofactor.

References
PMID 15057822, PMID 22673903, PMID 15489334, PMID 15632090